Lactobacillus paracasei subsp. paracasei Lpp41 (Tjmoutinho/Lactobacillus): Atrazine degradation
Organism: Lacticaseibacillus paracasei subsp. paracasei Lpp41
4 reactions and 2 genes.
The model file names no subsystems; reactions are grouped by the subsystem or pathway that their identifiers have in BiGG, VMH, KEGG or MetaCyc, so a group may be only a fragment of its pathway.

1. rxn04779, EC 3.5.4.-
   H2O + H+ + Cyromazine <=> NH3 + N-Cyclopropylammeline  (cytosol)
   Genes: 1256208_._3_._peg_._2532

2. rxn04780, EC 3.5.4.-
   H2O + H+ + N-Cyclopropylammeline <=> NH3 + N-Cyclopropylammelide  (cytosol)
   Genes: 1256208_._3_._peg_._2532

3. rxn04781, EC 3.5.4.-
   H2O + H+ + N-Cyclopropylammelide <=> Cyanuric acid + Cyclopropylamine  (cytosol)
   Genes: 1256208_._3_._peg_._2532

4. biuret amidohydrolase, EC 3.5.1.84
   H2O + Biuret <=> NH3 + Allophanate  (cytosol)
   Genes: 1256208_._3_._peg_._1206

Genes: 1256208_._3_._peg_._2532, 1256208_._3_._peg_._1206